One subsystem of NT5013 (franciscozorrilla/melanie_screen_GEMs), a genome-scale metabolic model of an organism or community that the file does not name: 11 reactions and 8 genes.
The model file names no subsystems; reactions are grouped by the subsystem or pathway that their identifiers have in BiGG, VMH, KEGG or MetaCyc, so a group may be only a fragment of its pathway.

reaction | equation | compartment | EC | gene rule | PMID
Formate-tetrahydrofolate ligase | ATP + Formate + 5,6,7,8-Tetrahydrofolate -> 10-Formyltetrahydrofolate + ADP + Phosphate | cytosol | 6.3.4.3 | NZ_CABKNR010000016_1_319 or NZ_CABKNR010000016_1_321 | -
Methenyltetrahydrofolate cyclohydrolase | H2O + 5,10-Methenyltetrahydrofolate <-> 10-Formyltetrahydrofolate + H+ | cytosol | 3.5.4.9 | NZ_CABKNR010000016_1_319 | -
Glycolaldehyde dehydrogenase | Glycolaldehyde + H2O + NAD+ -> Glycolate + 2 H+ + NADH | cytosol | 1.2.1.21 | - | -
2-amino-4-hydroxy-6-hydroxymethyldihydropteridine diphosphokinase | ATP + 2 Amino 4 hydroxy 6 hydroxymethyl 7 8 dihydropteridine -> AMP + H+ + 2 Amino 4 hydroxy 6 hydroxymethyl 7 8 dihydropteridine diphosphate C7H8N5O8P2 | cytosol | - | NZ_CABKNR010000016_1_109 | -
Dihydropteroate synthase | 4-Aminobenzoate + 2 Amino 4 hydroxy 6 hydroxymethyl 7 8 dihydropteridine diphosphate C7H8N5O8P2 -> Dihydropteroate + Diphosphate | cytosol | 2.5.1.15 | NZ_CABKNR010000016_1_110 | -
Methylenetetrahydrofolate dehydrogenase (NADP) | 5,10-Methylenetetrahydrofolate + NADP+ <-> 5,10-Methenyltetrahydrofolate + NADPH | cytosol | 1.5.1.5 | NZ_CABKNR010000016_1_319 | -
Tetrahydrofolate aminomethyltransferase | H2O + 5,10-Methenyltetrahydrofolate -> 5-Formyltetrahydrofolate + H+ | cytosol | 2.1.2.10 | NZ_CABKNR010000013_1_51 | -
5 formethyltetrahydrofolate cyclo ligase | 5-Formyltetrahydrofolate + ATP -> ADP + 5,10-Methenyltetrahydrofolate + Phosphate | cytosol | 6.3.3.2 | NZ_CABKNR010000011_1_168 | -
5 10 methylenetetrahydrofolatereductase  NADPH | 2 H+ + 5,10-Methylenetetrahydrofolate + NADPH -> 5-Methyltetrahydrofolate + NADP+ | cytosol | 1.5.1.20 | NZ_CABKNR010000011_1_787 | -
Dihydrofolate reductase | 7,8-Dihydrofolate + NADP+ <-> NADPH + Folate | cytosol | - | NZ_CABKNR010000013_1_126 | -
Folate reductase | NADPH + Folate -> 7,8-Dihydrofolate + NADP+ | cytosol | 1.5.1.3 | NZ_CABKNR010000013_1_126 | -

Genes: NZ_CABKNR010000013_1_126, NZ_CABKNR010000016_1_110, NZ_CABKNR010000011_1_168, NZ_CABKNR010000016_1_319, NZ_CABKNR010000016_1_321, NZ_CABKNR010000016_1_109, NZ_CABKNR010000011_1_787, NZ_CABKNR010000013_1_51

Subsystem: Folate Metabolism